Lysine degradation in Pseudomonas putida (strain F1 / ATCC 700007)
Subsystem of Path2Models BMID000000140435, a genome-scale metabolic model of Pseudomonas putida (strain F1 / ATCC 700007). It holds 12 reactions and 34 genes.
The model assigns no subsystems; reactions are grouped by the KEGG pathway of their KEGG reaction, so a group may be only a fragment of its pathway. Arrows are two-way because the pipeline did not curate directions.

1. (S)-3-Hydroxybutanoyl-CoA hydro-lyase (MNXR1863_i), EC 4.2.1.-, 4.2.1.116, 4.2.1.17, 4.2.1.55
   H2O + crotonoyl-CoA(4-) <=> (S)-3-hydroxybutanoyl-CoA(4-)  (intracellular)
   Genes: Pput_1808 or Pput_2475 or Pput_3521 or Pput_3606 or Pput_3865 or MetaCyc_GI26_2079_MONOMER or MetaCyc_GI26_2085_MONOMER or MetaCyc_GI26_2328_MONOMER or MetaCyc_GI26_2537_MONOMER or MetaCyc_GI26_2935_MONOMER or MetaCyc_GI26_3582_MONOMER or MetaCyc_GI26_4392_MONOMER

2. (S)-3-Hydroxybutanoyl-CoA:NAD+ oxidoreductase (MNXR2899_i), EC 1.1.1.157, 1.1.1.211, 1.1.1.35
   H(+) + NADH(2-) + acetoacetyl-CoA(4-) <=> (S)-3-hydroxybutanoyl-CoA(4-) + NAD(+)  (intracellular)
   Genes: Pput_3606 or Pput_0322 or Pput_2008 or Pput_2477

3. glutarate-semialdehyde:NAD+ oxidoreductase (MNXR4009_i), EC 1.2.1.20
   2 H(+) + NADH(2-) + glutarate(2-) <=> 5-oxopentanoate + H2O + NAD(+)  (intracellular)
   Genes: Pput_0228

4. 4-Trimethylammoniobutanal:NAD+ 1-oxidoreductase (MNXR6959_i), EC 1.2.1.3, 1.2.1.47
   H2O + NAD(+) + 4-trimethylammoniobutanal <=> 2 H(+) + NADH(2-) + 4-(trimethylammonio)butanoate  (intracellular)
   Genes: Pput_0584 or Pput_3058 or Pput_3083 or Pput_5168

5. Butanoyl-CoA:(acceptor) 2,3-oxidoreductase (MNXR410_i), EC 1.3.1.44, 1.3.8.1, 1.3.99.2
   H(+) + NADH(2-) + crotonoyl-CoA(4-) <=> butanoyl-CoA + NAD(+)  (intracellular)
   Genes: Pput_4821 or Pput_3258 or Pput_3822

6. N6-(L-1,3-Dicarboxypropyl)-L-lysine:NAD+ oxidoreductase (MNXR32776_i), EC 1.5.1.9
   H2O + L-saccharopine + NAD(+) <=> H(+) + NADH(2-) + allysine zwitterion + L-glutamate  (intracellular)
   Genes: MetaCyc_GI26_2812_MONOMER

7. 5-Aminopentanoate:2-oxoglutarate aminotransferase (MNXR30727_i), EC 2.6.1.48
   5-oxopentanoate + L-glutamate <=> 2-oxoglutarate + 5-aminopentanoate  (intracellular)
   Genes: Pput_0229

8. Acetyl-CoA:acetyl-CoA C-acetyltransferase (MNXR341_i), EC 2.3.1.16, 2.3.1.9
   CoA + acetoacetyl-CoA(4-) <=> 2 acetyl-CoA(4-)  (intracellular)
   Genes: Pput_0621 or Pput_2009 or Pput_3523 or Pput_3690 or Pput_4498

9. 2-Oxoadipate:lipoamde 2-oxidoreductase(decarboxylating and acceptor-succinylating) (MNXR48472_i), EC 1.2.4.2
   2 H(+) + 2-oxoadipate(2-) + Enzyme N6-(lipoyl)lysine <=> CO(2) + [Dihydrolipoyllysine-residue succinyltransferase] S-glutaryldihydrolipoyllysine  (intracellular)
   Genes: Pput_1665

10. Glutaryl-CoA:dihydrolipoamide S-succinyltransferase (MNXR15077_i), EC 2.3.1.61
   dihydrolipoylprotein + glutaryl-CoA(5-) <=> CoA + [Dihydrolipoyllysine-residue succinyltransferase] S-glutaryldihydrolipoyllysine  (intracellular)
   Genes: Pput_1666

11. Glutaryl-CoA:(acceptor) 2,3-oxidoreductase (decarboxylating) (MNXR58248_i), EC 1.3.8.6, 1.3.99.7
   CO(2) + crotonoyl-CoA(4-) + a reduced electron-transfer flavoprotein <=> Electron-transferring flavoprotein + glutaryl-CoA(5-)  (intracellular)
   Genes: Pput_0177

12. L-lysine carboxy-lyase (cadaverine-forming) (MNXR3346_i), EC 4.1.1.18
   H(+) + L-lysinium(1+) <=> CO(2) + cadaverine  (intracellular)
   Genes: MetaCyc_GI26_1770_MONOMER

Genes: Pput_3606, Pput_0322, Pput_2008, Pput_2477, Pput_1808, Pput_2475, Pput_3521, Pput_3865, MetaCyc_GI26_2079_MONOMER, MetaCyc_GI26_2085_MONOMER, MetaCyc_GI26_2328_MONOMER, MetaCyc_GI26_2537_MONOMER, MetaCyc_GI26_2935_MONOMER, MetaCyc_GI26_3582_MONOMER, MetaCyc_GI26_4392_MONOMER, Pput_0621, Pput_2009, Pput_3523, Pput_3690, Pput_4498, Pput_1665, Pput_0177, Pput_0228, Pput_0229, Pput_0584, Pput_3058, Pput_3083, Pput_5168, Pput_1666, Pput_4821, Pput_3258, Pput_3822, MetaCyc_GI26_2812_MONOMER, MetaCyc_GI26_1770_MONOMER